Protein processing in endoplasmic reticulum - Acetobacter pasteurianus IFO 3283-01
KEGG pathway apt04141
Organism: Acetobacter pasteurianus IFO 3283-01 (Prokaryotes > Bacteria > Alphaproteobacteria > Acetobacter)
Genes are placed on KEGG's reference pathway by orthology. The organism may not use every step.
Class: Genetic Information Processing > Folding, sorting and degradation

The endoplasmic reticulum (ER) is a subcellular organelle where proteins are folded with the help of lumenal chaperones. Newly synthesized peptides enter the ER via the sec61 pore and are glycosylated. Correctly folded proteins are packaged into transport vesicles that shuttle them to the Golgi complex. Misfolded proteins are retained within the ER lumen in complex with molecular chaperones. Proteins that are terminally misfolded bind to BiP and are directed toward degradation through the proteasome in a process called ER-associated degradation (ERAD). Accumulation of misfolded proteins in the ER causes ER stress and activates a signaling pathway called the unfolded protein response (UPR). In certain severe situations, however, the protective mechanisms activated by the UPR are not sufficient to restore normal ER function and cells die by apoptosis.

[Genes]
- htpG (APA01_03340): heat shock protein HtpG/Hsp90 [K04079]
- hspA (APA01_05970): heat shock protein Hsp20/alpha/HspA [K13993]
